Thiamine metabolism in Klebsiella pneumoniae UHKPC57
Subsystem of AGORA2 Klebsiella pneumoniae UHKPC57, a genome-scale metabolic model of Klebsiella pneumoniae UHKPC57, version 2.01. It holds 15 reactions and 24 genes.
Reactions are grouped by the subsystem they have in other AGORA2 strains.

1. 4-amino-5-hydroxymethyl-2-methylpyrimidine synthetase
   5-amino-1-(5-phospho-D-ribosyl)imidazole + H2O → 4-Amino-5-hydroxymethyl-2-methylpyrimidine + glycolaldehyde + 0.5 O2 + phosphate  (cytoplasm)
   Genes: HK60_RS00860

2. hydroxymethylpyrimidine kinase (ATP), EC 2.7.1.49
   4-Amino-5-hydroxymethyl-2-methylpyrimidine + ATP → 4-Amino-2-methyl-5-phosphomethylpyrimidine + ADP + H+  (cytoplasm)
   Genes: HK60_RS11185

3. phosphomethylpyrimidine kinase, EC 2.7.4.7
   4-Amino-2-methyl-5-phosphomethylpyrimidine + ATP → 2-Methyl-4-amino-5-hydroxymethylpyrimidine diphosphate + ADP  (cytoplasm)
   Genes: 1284817.3.3123_18.peg

4. thiamine-phosphate diphosphorylase, EC 2.5.1.3
   2-Methyl-4-amino-5-hydroxymethylpyrimidine diphosphate + 4-Methyl-5-(2-phosphoethyl)-thiazole + H+ → Diphosphate + Thiamin monophosphate  (cytoplasm)
   Genes: HK60_RS00855

5. Thiamin Phosphatase, EC 3.1.3.1, 3.1.3.100, 3.1.3.2
   H2O + Thiamin monophosphate → phosphate + Thiamin  (cytoplasm)
   Genes: WP_002911505.1

6. thiamine kinase, EC 2.7.1.89
   ATP + Thiamin → ADP + H+ + Thiamin monophosphate  (cytoplasm)
   Genes: HK60_RS10495 or WP_020806201.1 or WP_004146797.1

7. thiamine-phosphate kinase, EC 2.7.4.16
   ATP + Thiamin monophosphate → ADP + Thiamine diphosphate  (cytoplasm)
   Genes: HK60_RS16320 or WP_004178737.1

8. Thiamine-phosphate diphosphorylase
   2-Methyl-4-amino-5-hydroxymethylpyrimidine diphosphate + 4-Methyl-5-[2-(phosphonooxy)ethyl]-1,3-thiazole-2-carboxylate + 2 H+ ⇌ CO2 + Diphosphate + Thiamin monophosphate  (cytoplasm)
   Genes: 1284817.3.5235_5.peg

9. thiaminase, EC 3.5.99.2
   H2O + Thiamin → 4-Amino-5-hydroxymethyl-2-methylpyrimidine + 4-Methyl-5-(2-hydroxyethyl)-thiazole + H+  (cytoplasm)
   Genes: WP_002894749.1 or HK60_RS20840 or WP_004181602.1

10. hydroxyethylthiazole kinase, EC 2.7.1.50
   4-Methyl-5-(2-hydroxyethyl)-thiazole + ATP → 4-Methyl-5-(2-phosphoethyl)-thiazole + ADP + H+  (cytoplasm)
   Genes: HK60_RS11180 or WP_004175113.1

11. 4-amino-2-methyl-5-phosphomethylpyrimidine synthetase
   5-amino-1-(5-phospho-D-ribosyl)imidazole + H2O + NAD+ → 4-Amino-2-methyl-5-phosphomethylpyrimidine + 2 Formate + 3 H+ + NADH  (cytoplasm)

12. 4-amino-2-methyl-5-phosphomethylpyrimidine synthetase
   5-amino-1-(5-phospho-D-ribosyl)imidazole + S-Adenosyl-L-methionine → 4-Amino-2-methyl-5-phosphomethylpyrimidine + carbon monoxide + 5-Deoxyadenosine + Formate + 2 H+ + L-methionine  (cytoplasm)
   Genes: 1284817.3.5234_16.peg

13. tRNA uracil 4-sulfurtransferase
   Adenylyl-[ThiS protein] + S-sulfanylcysteine-[IscS protein] + NADPH ⇌ AMP + HS-[IscS protein] + NADP+ + Thiocarboxy-[ThiS protein]  (cytoplasm)
   Genes: 1284817.3.2055_15.peg

14. Thiazole synthase
   1-deoxy-D-xylulose 5-phosphate + Iminoglycine + Thiocarboxy-[ThiS protein] ⇌ 2-[(2R,5Z)-2-Carboxy-4-methylthiazol-5(2H)-ylidene]ethyl phosphate + 2 H2O + H+ + [ThiS protein]  (cytoplasm)
   Genes: 1284817.3.5238.peg

15. thiazole phosphate synthesis
   ATP + L-cysteine + 1-deoxy-D-xylulose 5-phosphate + L-tyrosine → 4-Hydroxy-benzyl alcohol + 4-Methyl-5-(2-phosphoethyl)-thiazole + L-alanine + AMP + CO2 + H2O + H+ + Diphosphate  (cytoplasm)
   Genes: WP_002908867.1 and (WP_002884183.1 or HK60_RS00845) and HK60_RS00850 and unknown genes and HK60_RS00840